# Flagellar assembly - Staphylococcus xylosus C2a
KEGG pathway sxo02040
Organism: Staphylococcus xylosus C2a (Prokaryotes > Bacteria > Bacilli > Staphylococcus)
Genes are placed on KEGG's reference pathway by orthology. The organism may not use every step.
Class: Cellular Processes > Cell motility

[Genes]
  SXYL_00264: Amino acid ABC transporter substrate-binding protein [K02424]
  sigA (SXYL_01295): RNA polymerase sigma factor SigA [K03086]
